# Lipoic acid metabolism - Chlamydia pneumoniae J138
KEGG pathway cpj00785
Organism: Chlamydia pneumoniae J138 (Prokaryotes > Bacteria > Chlamydiota > Chlamydia)
The steps and any description are KEGG's general ones. This genome's genes are matched to them by orthology.
Class: Metabolism > Metabolism of cofactors and vitamins

Pyruvate oxidation, pyruvate => acetyl-CoA (module M00307, complete in this genome):
1. Pyruvate + Thiamin diphosphate => 2-(alpha-Hydroxyethyl)thiamine diphosphate. Pyruvate + Thiamin diphosphate <=> 2-(alpha-Hydroxyethyl)thiamine diphosphate + CO2 (R00014, EC 1.2.4.1). Catalysed by pyruvate dehydrogenase E1 component subunit alpha: pdhA; pyruvate dehydrogenase E1 component subunit beta: pdhB.
2. 2-(alpha-Hydroxyethyl)thiamine diphosphate + Enzyme N6-(lipoyl)lysine <=> [Dihydrolipoyllysine-residue acetyltransferase] S-acetyldihydrolipoyllysine + Thiamin diphosphate (R03270, EC 1.2.4.1). Catalysed by pyruvate dehydrogenase E1 component subunit alpha: pdhA; pyruvate dehydrogenase E1 component subunit beta: pdhB.
3. [Dihydrolipoyllysine-residue acetyltransferase] S-acetyldihydrolipoyllysine => Acetyl-CoA + Enzyme N6-(dihydrolipoyl)lysine. Acetyl-CoA + Enzyme N6-(dihydrolipoyl)lysine <=> CoA + [Dihydrolipoyllysine-residue acetyltransferase] S-acetyldihydrolipoyllysine (R02569, EC 2.3.1.12). Catalysed by pyruvate dehydrogenase E2 component (dihydrolipoyllysine-residue acetyltransferase): pdhC.
- Alternative to steps 1-3: Pyruvate => Acetyl-CoA. Pyruvate + CoA + NAD+ <=> Acetyl-CoA + CO2 + NADH + H+ (R00209, EC 1.2.1.104). Catalysed by pyruvate dehydrogenase E1 component subunit alpha: pdhA; pyruvate dehydrogenase E1 component subunit beta: pdhB; dihydrolipoyl dehydrogenase: lpdA; pyruvate dehydrogenase E2 component (dihydrolipoyllysine-residue acetyltransferase): pdhC.
4. Enzyme N6-(dihydrolipoyl)lysine <=> Enzyme N6-(lipoyl)lysine. Enzyme N6-(dihydrolipoyl)lysine + NAD+ <=> Enzyme N6-(lipoyl)lysine + NADH + H+ (R07618, EC 1.8.1.4). Catalysed by dihydrolipoyl dehydrogenase: lpdA.

Lipoic acid biosynthesis, plants and bacteria, octanoyl-ACP => dihydrolipoyl-E2/H (module M00881, partly present):
1. Octanoyl-[acp] => [Lipoyl-carrier protein E2]-N6-octanoyl-L-lysine. Reaction R12427. No gene is listed for this step.
2. [Lipoyl-carrier protein E2]-N6-octanoyl-L-lysine => Enzyme N6-(dihydrolipoyl)lysine. [Lipoyl-carrier protein E2]-N6-octanoyl-L-lysine + [Fe-S] cluster scaffold protein carrying a [4Fe-4S]2+ cluster + 2 S-Adenosyl-L-methionine + 2 Reduced [2Fe-2S] ferredoxin + 8 H+ <=> Enzyme N6-(dihydrolipoyl)lysine + [Fe-S] cluster scaffold protein + 2 Hydrogen sulfide + 4 Fe2+ + 2 L-Methionine + 2 5'-Deoxyadenosine + 2 Oxidized [2Fe-2S] ferredoxin (R12423, EC 2.8.1.8). Catalysed by lipoyl synthase: lipA.
3. From the substrate of step 1: Octanoyl-[acp] => [Glycine cleavage system H]-N6-octanoyl-L-lysine. Reaction R12428. No gene is listed for this step.
4. [Glycine cleavage system H]-N6-octanoyl-L-lysine => Dihydrolipoylprotein. [Glycine cleavage system H]-N6-octanoyl-L-lysine + [Fe-S] cluster scaffold protein carrying a [4Fe-4S]2+ cluster + 2 S-Adenosyl-L-methionine + 2 Reduced [2Fe-2S] ferredoxin + 8 H+ <=> Dihydrolipoylprotein + [Fe-S] cluster scaffold protein + 2 Hydrogen sulfide + 4 Fe2+ + 2 L-Methionine + 2 5'-Deoxyadenosine + 2 Oxidized [2Fe-2S] ferredoxin (R12424, EC 2.8.1.8). Catalysed by lipoyl synthase: lipA.

Further reactions:
- Dihydrolipoylprotein <=> Lipoylprotein. Dihydrolipoylprotein + NAD+ <=> Lipoylprotein + NADH + H+ (R03815, EC 1.8.1.4). Catalysed by dihydrolipoyl dehydrogenase: lpdA.
- 2-Oxoglutarate + Thiamin diphosphate => 3-Carboxy-1-hydroxypropyl-ThPP. 2-Oxoglutarate + Thiamin diphosphate <=> 3-Carboxy-1-hydroxypropyl-ThPP + CO2 (R00621, EC 1.2.4.2). Catalysed by 2-oxoglutarate dehydrogenase E1 component: sucA.
- 3-Carboxy-1-hydroxypropyl-ThPP + Enzyme N6-(lipoyl)lysine <=> [Dihydrolipoyllysine-residue succinyltransferase] S-succinyldihydrolipoyllysine + Thiamin diphosphate (R03316, EC 1.2.4.2). Catalysed by 2-oxoglutarate dehydrogenase E1 component: sucA.
- Links Thiamin diphosphate + 3-Methyl-2-oxobutanoic acid and 2-Methyl-1-hydroxypropyl-ThPP. 3-Methyl-2-oxobutanoic acid + Thiamin diphosphate <=> 2-Methyl-1-hydroxypropyl-ThPP + CO2 (R07599, EC 1.2.4.4). Catalysed by 2-oxoisovalerate dehydrogenase E1 component: pdhA_pdhB.
- Links 2-Methyl-1-hydroxypropyl-ThPP + Enzyme N6-(lipoyl)lysine and Thiamin diphosphate + [Dihydrolipoyllysine-residue (2-methylpropanoyl)transferase] S-(2-methylpropanoyl)dihydrolipoyllysine. 2-Methyl-1-hydroxypropyl-ThPP + Enzyme N6-(lipoyl)lysine <=> [Dihydrolipoyllysine-residue (2-methylpropanoyl)transferase] S-(2-methylpropanoyl)dihydrolipoyllysine + Thiamin diphosphate (R07600, EC 1.2.4.4). Catalysed by 2-oxoisovalerate dehydrogenase E1 component: pdhA_pdhB.
- Links Thiamin diphosphate + 4-Methyl-2-oxopentanoate and 3-Methyl-1-hydroxybutyl-ThPP. 4-Methyl-2-oxopentanoate + Thiamin diphosphate <=> 3-Methyl-1-hydroxybutyl-ThPP + CO2 (R07601, EC 1.2.4.4). Catalysed by 2-oxoisovalerate dehydrogenase E1 component: pdhA_pdhB.
- Links 3-Methyl-1-hydroxybutyl-ThPP + Enzyme N6-(lipoyl)lysine and Thiamin diphosphate + [Dihydrolipoyllysine-residue (2-methylpropanoyl)transferase] S-(3-methylbutanoyl)dihydrolipoyllysine. 3-Methyl-1-hydroxybutyl-ThPP + Enzyme N6-(lipoyl)lysine <=> [Dihydrolipoyllysine-residue (2-methylpropanoyl)transferase] S-(3-methylbutanoyl)dihydrolipoyllysine + Thiamin diphosphate (R07602, EC 1.2.4.4). Catalysed by 2-oxoisovalerate dehydrogenase E1 component: pdhA_pdhB.
- Links Thiamin diphosphate + (S)-3-Methyl-2-oxopentanoic acid and 2-Methyl-1-hydroxybutyl-ThPP. (S)-3-Methyl-2-oxopentanoic acid + Thiamin diphosphate <=> 2-Methyl-1-hydroxybutyl-ThPP + CO2 (R07603, EC 1.2.4.4). Catalysed by 2-oxoisovalerate dehydrogenase E1 component: pdhA_pdhB.
- Links 2-Methyl-1-hydroxybutyl-ThPP + Enzyme N6-(lipoyl)lysine and Thiamin diphosphate + [Dihydrolipoyllysine-residue (2-methylpropanoyl)transferase] S-(2-methylbutanoyl)dihydrolipoyllysine. 2-Methyl-1-hydroxybutyl-ThPP + Enzyme N6-(lipoyl)lysine <=> [Dihydrolipoyllysine-residue (2-methylpropanoyl)transferase] S-(2-methylbutanoyl)dihydrolipoyllysine + Thiamin diphosphate (R07604, EC 1.2.4.4). Catalysed by 2-oxoisovalerate dehydrogenase E1 component: pdhA_pdhB.
- [Dihydrolipoyllysine-residue succinyltransferase] S-glutaryldihydrolipoyllysine => Enzyme N6-(dihydrolipoyl)lysine + Glutaryl-CoA. Glutaryl-CoA + Enzyme N6-(dihydrolipoyl)lysine <=> CoA + [Dihydrolipoyllysine-residue succinyltransferase] S-glutaryldihydrolipoyllysine (R02571, EC 2.3.1.61). Catalysed by 2-oxoglutarate dehydrogenase E2 component (dihydrolipoamide succinyltransferase): sucB_1, sucB_2.
- [Dihydrolipoyllysine-residue succinyltransferase] S-succinyldihydrolipoyllysine => Succinyl-CoA + Enzyme N6-(dihydrolipoyl)lysine. Succinyl-CoA + Enzyme N6-(dihydrolipoyl)lysine <=> CoA + [Dihydrolipoyllysine-residue succinyltransferase] S-succinyldihydrolipoyllysine (R02570, EC 2.3.1.61). Catalysed by 2-oxoglutarate dehydrogenase E2 component (dihydrolipoamide succinyltransferase): sucB_1, sucB_2.
- (R)-Lipoate => Lipoyl-AMP. ATP + (R)-Lipoate <=> Diphosphate + Lipoyl-AMP (R07770, EC 6.3.1.20). Catalysed by lipoate---protein ligase: lplA_1, lplA_2.
- Octanoic acid => [Lipoyl-carrier protein E2]-N6-octanoyl-L-lysine. ATP + Octanoic acid + Lipoyl-carrier protein E2 <=> [Lipoyl-carrier protein E2]-N6-octanoyl-L-lysine + AMP + Diphosphate (R12429, EC 6.3.1.20). Catalysed by lipoate---protein ligase: lplA_1, lplA_2.
- (R)-Lipoate => Lipoylprotein. ATP + (R)-Lipoate + Glycine cleavage system H <=> Lipoylprotein + AMP + Diphosphate (R12433, EC 6.3.1.20). Catalysed by lipoate---protein ligase: lplA_1, lplA_2.
- Dihydrolipoate => Dihydrolipoyl-AMP. ATP + Dihydrolipoate <=> Dihydrolipoyl-AMP + Diphosphate (R12434). Catalysed by lipoate---protein ligase: lplA_1, lplA_2.
- (R)-Lipoate => Enzyme N6-(lipoyl)lysine. ATP + (R)-Lipoate + Lipoyl-carrier protein E2 <=> Enzyme N6-(lipoyl)lysine + AMP + Diphosphate (R12449, EC 6.3.1.20). Catalysed by lipoate---protein ligase: lplA_1, lplA_2.

Other genes on the map:
- gcsH: glycine cleavage system H protein [K02437]

Modules complete in this genome:
- Pyruvate oxidation, pyruvate => acetyl-CoA (M00307)
